Cardiolipin Biosynthesis CL(i-14:0/i-12:0/a-13:0/a-15:0)[rac] (SMP0555076)

Organism: Bos taurus
Category: Metabolite Pathway / Metabolic
Propagated by homology from SMP0376964

Description:
Cardiolipin (CL) is an important component of the inner mitochondrial membrane where it constitutes about 20% of the total lipid composition. It is essential for the optimal function of numerous enzymes that are involved in mitochondrial energy metabolism (Wikipedia). Cardiolipin biosynthesis occurs mainly in the mitochondria, but there also exists an alternative synthesis route for CDP-diacylglycerol that takes place in the endoplasmic reticulum. This second route may supplement this pathway. All membrane-localized enzymes are coloured dark green in the image. First, dihydroxyacetone phosphate (or glycerone phosphate) from glycolysis is used by the cytosolic enzyme glycerol-3-phosphate dehydrogenase [NAD(+)] to synthesize sn-glycerol 3-phosphate. Second, the mitochondrial outer membrane enzyme glycerol-3-phosphate acyltransferase esterifies an acyl-group to the sn-1 position of sn-glycerol 3-phosphate to form 1-acyl-sn-glycerol 3-phosphate (lysophosphatidic acid or LPA). Third, the enzyme 1-acyl-sn-glycerol-3-phosphate acyltransferase converts LPA into phosphatidic acid (PA or 1,2-diacyl-sn-glycerol 3-phosphate) by esterifying an acyl-group to the sn-2 position of the glycerol backbone. PA is then transferred to the inner mitochondrial membrane to continue cardiolipin synthesis. Fourth, magnesium-dependent phosphatidate cytidylyltransferase catalyzes the conversion of PA into CDP-diacylglycerol. Fifth, CDP-diacylglycerol--glycerol-3-phosphate 3-phosphatidyltransferase synthesizes phosphatidylglycerophosphate (PGP). Sixth, phosphatidylglycerophosphatase and protein-tyrosine phosphatase dephosphorylates PGP to form phosphatidylglycerol (PG). Last, cardiolipin synthase catalyzes the synthesis of cardiolipin by transferring a phosphatidyl group from a second CDP-diacylglycerol to PG. It requires a divalent metal cation cofactor.

Reactions among these elements:
1. Dihydroxyacetone phosphate + NADH => Glycerol 3-phosphate + NAD; enzyme: Glycerol-3-phosphate dehydrogenase [NAD(+)], cytoplasmic (GPD1)
2. Isotetradecanoyl-CoA + Glycerol 3-phosphate => Coenzyme A + LysoPA(i-14:0/0:0); enzyme: Glycerol-3-phosphate acyltransferase
3. LysoPA(i-14:0/0:0) + Isododecanoyl-CoA => PA(i-14:0/i-12:0) + Coenzyme A; enzyme: 1-Acyl-sn-glycerol-3-phosphate acyltransferase epsilon
4. Cytidine triphosphate + PA(i-14:0/i-12:0) => Pyrophosphate + CDP-DG(i-14:0/i-12:0); enzyme: Phosphatidate cytidylyltransferase 2
5. CDP-DG(i-14:0/i-12:0) + Glycerol 3-phosphate => PGP(i-14:0/i-12:0) + Cytidine monophosphate; enzyme: CDP-diacylglycerol--glycerol-3-phosphate 3-phosphatidyltransferase, mitochondrial

Proteins:
Glycerol-3-phosphate dehydrogenase [NAD(+)], cytoplasmic (GPD1, Q5EA88); Glycerol-3-phosphate dehydrogenase [NAD(+)], cytoplasmic (GPD1, Q2HJE6); Phosphatidate cytidylyltransferase 2 (CDS2, A0JNC1); CDP-diacylglycerol--glycerol-3-phosphate 3-phosphatidyltransferase, mitochondrial (PGS1, Q2KJ28); Glycerol-3-phosphate acyltransferase; 1-Acyl-sn-glycerol-3-phosphate acyltransferase epsilon; Phosphatidylglycerophosphatase and protein-tyrosine phosphatase 1; Cardiolipin synthase

Genes in the diagram:
GPAM, AGPAT4, PTPMT1, CRLS1

Metabolites:
CDP-DG(a-13:0/a-15:0); CDP-DG(i-14:0/i-12:0); Coenzyme A; Cytidine monophosphate; Cytidine triphosphate; Dihydroxyacetone phosphate; Glycerol 3-phosphate; Hydrogen Ion; Isododecanoyl-CoA; Isotetradecanoyl-CoA; LysoPA(i-14:0/0:0); NAD; NADH; PA(i-14:0/i-12:0); PG(16:0/16:0); PGP(i-14:0/i-12:0); Phosphate; Pyrophosphate; Water

References:
PMID 16305752, PMID 16276094, PMID 19393038